A KEGG organism pathway
Organism: Allorhizobium ampelinum (Prokaryotes > Bacteria > Alphaproteobacteria > Allorhizobium) (part 2 of 2)
Derived from the reference map by orthology, which does not show that the pathway is active here.

Reaction sequence 14 (genes listed for only part of it):
2) 2,5-Diamino-6-(5-phospho-D-ribosylamino)pyrimidin-4(3H)-one => 5-Amino-6-(5'-phosphoribosylamino)uracil. 2,5-Diamino-6-(5-phospho-D-ribosylamino)pyrimidin-4(3H)-one + H2O <=> 5-Amino-6-(5'-phosphoribosylamino)uracil + Ammonia (R03459, EC 3.5.4.26). Catalysed by diaminohydroxyphosphoribosylaminopyrimidine deaminase / 5-amino-6-(5-phosphoribosylamino)uracil reductase: ribD (Avi_1613).
3) 5-Amino-6-(5'-phosphoribosylamino)uracil => 5-Amino-6-(5'-phospho-D-ribitylamino)uracil. 5-Amino-6-(5'-phospho-D-ribitylamino)uracil + NADP+ <=> 5-Amino-6-(5'-phosphoribosylamino)uracil + NADPH + H+ (R03458, EC 1.1.1.193). Catalysed by diaminohydroxyphosphoribosylaminopyrimidine deaminase / 5-amino-6-(5-phosphoribosylamino)uracil reductase: ribD.
4) 5-Amino-6-(5'-phospho-D-ribitylamino)uracil => 5-Amino-6-(1-D-ribitylamino)uracil. Reaction R07280. No gene is listed for this step.
5) New starting compound: D-Ribulose 5-phosphate => L-3,4-Dihydroxybutan-2-one 4-phosphate. D-Ribulose 5-phosphate <=> L-3,4-Dihydroxybutan-2-one 4-phosphate + Formate (R07281, EC 4.1.99.12). Catalysed by 3,4-dihydroxy 2-butanone 4-phosphate synthase / GTP cyclohydrolase II: ribA.
6) 5-Amino-6-(1-D-ribitylamino)uracil + L-3,4-Dihydroxybutan-2-one 4-phosphate => 6,7-Dimethyl-8-(D-ribityl)lumazine. 5-Amino-6-(1-D-ribitylamino)uracil + L-3,4-Dihydroxybutan-2-one 4-phosphate <=> 6,7-Dimethyl-8-(D-ribityl)lumazine + 2 H2O + Orthophosphate (R04457, EC 2.5.1.78). Catalysed by 6,7-dimethyl-8-ribityllumazine synthase: ribH (Avi_1618), Avi_5713.
7) 6,7-Dimethyl-8-(D-ribityl)lumazine => Riboflavin. 2 6,7-Dimethyl-8-(D-ribityl)lumazine <=> Riboflavin + 5-Amino-6-(1-D-ribitylamino)uracil (R00066, EC 2.5.1.9). Catalysed by riboflavin synthase: ribc (Avi_1614).
8) Riboflavin => FMN. ATP + Riboflavin <=> ADP + FMN (R00549, EC 2.7.1.26). Catalysed by riboflavin kinase / FMN adenylyltransferase: ribF (Avi_5826).
9) FMN => FAD. ATP + FMN <=> Diphosphate + FAD (R00161, EC 2.7.7.2). Catalysed by riboflavin kinase / FMN adenylyltransferase: ribF.

Reaction sequence 15 (genes listed for only part of it):
1) Malonyl-[acyl-carrier protein] => Malonyl-[acp] methyl ester. Reaction R09543. No gene is listed for this step.
2) Malonyl-[acp] methyl ester => 3-Ketoglutaryl-[acp] methyl ester. Malonyl-[acp] methyl ester + Malonyl-[acyl-carrier protein] <=> 3-Ketoglutaryl-[acp] methyl ester + CO2 + Acyl-carrier protein (R10115, EC 2.3.1.179, 2.3.1.41). Catalysed by 3-oxoacyl-[acyl-carrier-protein] synthase I: fabB (Avi_0180); 3-oxoacyl-[acyl-carrier-protein] synthase II: fabF (Avi_1531), Avi_2033, fabF (Avi_2035).
3) 3-Ketoglutaryl-[acp] methyl ester => 3-Hydroxyglutaryl-[acp] methyl ester. 3-Ketoglutaryl-[acp] methyl ester + NADPH + H+ <=> 3-Hydroxyglutaryl-[acp] methyl ester + NADP+ (R10116, EC 1.1.1.100). Catalysed by 3-oxoacyl-[acyl-carrier protein] reductase: Avi_1391, fabG (Avi_1528), Avi_5308, Avi_5877, Avi_5878.
4) 3-Hydroxyglutaryl-[acp] methyl ester => Enoylglutaryl-[acp] methyl ester. 3-Hydroxyglutaryl-[acp] methyl ester <=> Enoylglutaryl-[acp] methyl ester + H2O (R10117, EC 4.2.1.59). Catalysed by 3-hydroxyacyl-[acyl-carrier-protein] dehydratase: Avi_2030, fabZ (Avi_2514).
5) Enoylglutaryl-[acp] methyl ester => Glutaryl-[acp] methyl ester. Enoylglutaryl-[acp] methyl ester + NADPH + H+ <=> Glutaryl-[acp] methyl ester + NADP+ (R10118, EC 1.3.1.10). Catalysed by enoyl-[acyl-carrier protein] reductase I: fabI (Avi_0179), fabI (Avi_1021).
6) Glutaryl-[acp] methyl ester => 3-Ketopimeloyl-[acp] methyl ester. Glutaryl-[acp] methyl ester + Malonyl-[acyl-carrier protein] <=> 3-Ketopimeloyl-[acp] methyl ester + CO2 + Acyl-carrier protein (R10119, EC 2.3.1.179, 2.3.1.41). Catalysed by 3-oxoacyl-[acyl-carrier-protein] synthase I: fabB; 3-oxoacyl-[acyl-carrier-protein] synthase II: fabF, Avi_2033.
7) 3-Ketopimeloyl-[acp] methyl ester => 3-Hydroxypimeloyl-[acp] methyl ester. 3-Ketopimeloyl-[acp] methyl ester + NADPH + H+ <=> 3-Hydroxypimeloyl-[acp] methyl ester + NADP+ (R10120, EC 1.1.1.100). Catalysed by 3-oxoacyl-[acyl-carrier protein] reductase: Avi_1391, fabG, Avi_5308, Avi_5877, Avi_5878.
8) 3-Hydroxypimeloyl-[acp] methyl ester => Enoylpimeloyl-[acp] methyl ester. 3-Hydroxypimeloyl-[acp] methyl ester <=> Enoylpimeloyl-[acp] methyl ester + H2O (R10121, EC 4.2.1.59). Catalysed by 3-hydroxyacyl-[acyl-carrier-protein] dehydratase: Avi_2030, fabZ.
9) Enoylpimeloyl-[acp] methyl ester => Pimeloyl-[acyl-carrier protein] methyl ester. Enoylpimeloyl-[acp] methyl ester + NADPH + H+ <=> Pimeloyl-[acyl-carrier protein] methyl ester + NADP+ (R10122, EC 1.3.1.10). Catalysed by enoyl-[acyl-carrier protein] reductase I: fabI.
10) Pimeloyl-[acyl-carrier protein] methyl ester => Pimeloyl-[acyl-carrier protein]. Reaction R09725. No gene is listed for this step.

Reaction sequence 16:
1) L-Glutamine => Carbamoyl phosphate. 2 ATP + L-Glutamine + HCO3- + H2O <=> 2 ADP + Orthophosphate + L-Glutamate + Carbamoyl phosphate (R00575, EC 6.3.5.5). Catalysed by carbamoyl-phosphate synthase large subunit: carB (Avi_3122); carbamoyl-phosphate synthase small subunit: carA (Avi_3111).
2) Carbamoyl phosphate => N-Carbamoyl-L-aspartate. Carbamoyl phosphate + L-Aspartate <=> Orthophosphate + N-Carbamoyl-L-aspartate (R01397, EC 2.1.3.2). Catalysed by aspartate carbamoyltransferase catalytic subunit: pyrB (Avi_1762).
3) N-Carbamoyl-L-aspartate => (S)-Dihydroorotate. (S)-Dihydroorotate + H2O <=> N-Carbamoyl-L-aspartate (R01993, EC 3.5.2.3). Catalysed by dihydroorotase: pyrC (Avi_0524), pyrC (Avi_1761), Avi_5090.
4) (S)-Dihydroorotate => Orotate. (S)-Dihydroorotate + Quinone <=> Orotate + Hydroquinone (R01868, EC 1.3.5.2). Catalysed by dihydroorotate dehydrogenase: pyrD (Avi_0586).
5) Orotate + 5-Phospho-alpha-D-ribose 1-diphosphate => Orotidine 5'-phosphate. Orotidine 5'-phosphate + Diphosphate <=> Orotate + 5-Phospho-alpha-D-ribose 1-diphosphate (R01870, EC 2.4.2.10). Catalysed by orotate phosphoribosyltransferase: pyrE (Avi_0528), Avi_1199.
6) Orotidine 5'-phosphate => UMP. Orotidine 5'-phosphate <=> UMP + CO2 (R00965, EC 4.1.1.23). Catalysed by orotidine-5'-phosphate decarboxylase: pyrF (Avi_0347), Avi_1801.

Reaction sequence 17 (genes listed for only part of it):
1) Chorismate <=> 4-Hydroxybenzoate. Reaction R01302. No gene is listed for this step.
2) 4-Hydroxybenzoate + all-trans-Polyprenyl diphosphate => 4-Hydroxy-3-polyprenylbenzoate. all-trans-Polyprenyl diphosphate + 4-Hydroxybenzoate <=> 4-Hydroxy-3-polyprenylbenzoate + Diphosphate (R05000, EC 2.5.1.39). Catalysed by 4-hydroxybenzoate polyprenyltransferase: ubiA (Avi_0965).
3) 4-Hydroxy-3-polyprenylbenzoate => 2-Polyprenylphenol. 2-Polyprenylphenol + CO2 <=> 4-Hydroxy-3-polyprenylbenzoate (R04985, EC 4.1.1.98). Catalysed by flavin prenyltransferase: Avi_7528.
4) 2-Polyprenylphenol => 2-Polyprenyl-6-hydroxyphenol. Reaction R08768. No gene is listed for this step.
5) 2-Polyprenyl-6-hydroxyphenol => 2-Polyprenyl-6-methoxyphenol. 2-Polyprenyl-6-hydroxyphenol + S-Adenosyl-L-methionine <=> 2-Polyprenyl-6-methoxyphenol + S-Adenosyl-L-homocysteine (R08769, EC 2.1.1.222). Catalysed by 2-polyprenyl-6-hydroxyphenyl methylase / 3-demethylubiquinone-9 3-methyltransferase: ubiG (Avi_3965).
6) 2-Polyprenyl-6-methoxyphenol => 2-Methoxy-6-all-trans-polyprenyl-1,4-benzoquinol. 2-Polyprenyl-6-methoxyphenol + Oxygen <=> 2-Methoxy-6-all-trans-polyprenyl-1,4-benzoquinol + H2O (R12658, EC 1.14.13.-). Catalysed by 2-octaprenyl-6-methoxyphenol hydroxylase: ubiH (Avi_2163), Avi_4242.
7) 2-Methoxy-6-all-trans-polyprenyl-1,4-benzoquinol => 5-Methoxy-2-methyl-3-(all-trans-polyprenyl)benzene-1,4-diol. S-Adenosyl-L-methionine + 2-Methoxy-6-all-trans-polyprenyl-1,4-benzoquinol <=> S-Adenosyl-L-homocysteine + 5-Methoxy-2-methyl-3-(all-trans-polyprenyl)benzene-1,4-diol (R09737, EC 2.1.1.201). Catalysed by demethylmenaquinone methyltransferase / 2-methoxy-6-polyprenyl-1,4-benzoquinol methylase: ubiE (Avi_0388).
8) 5-Methoxy-2-methyl-3-(all-trans-polyprenyl)benzene-1,4-diol => 3-Demethylubiquinol. Reaction R12067. No gene is listed for this step.
9) 3-Demethylubiquinol => Ubiquinol. S-Adenosyl-L-methionine + 3-Demethylubiquinol <=> S-Adenosyl-L-homocysteine + Ubiquinol (R12657, EC 2.1.1.64). Catalysed by 2-polyprenyl-6-hydroxyphenyl methylase / 3-demethylubiquinone-9 3-methyltransferase: ubiG.

Reaction sequence 18 (genes listed for only part of it):
1) D-Erythrose 4-phosphate <=> 4-Phospho-D-erythronate. Reaction R01825. No gene is listed for this step.
2) 4-Phospho-D-erythronate <=> 2-Oxo-3-hydroxy-4-phosphobutanoate. Reaction R04210. No gene is listed for this step.
3) 2-Oxo-3-hydroxy-4-phosphobutanoate <=> O-Phospho-4-hydroxy-L-threonine. O-Phospho-4-hydroxy-L-threonine + 2-Oxoglutarate <=> 2-Oxo-3-hydroxy-4-phosphobutanoate + L-Glutamate (R05085, EC 2.6.1.52). Catalysed by phosphoserine aminotransferase: serC (Avi_3596).
4) O-Phospho-4-hydroxy-L-threonine => 2-Amino-3-oxo-4-phosphonooxybutyrate. O-Phospho-4-hydroxy-L-threonine + NAD+ <=> 2-Amino-3-oxo-4-phosphonooxybutyrate + NADH + H+ (R05681, EC 1.1.1.262). Catalysed by 4-hydroxythreonine-4-phosphate dehydrogenase: pdxA (Avi_1538).
5) 2-Amino-3-oxo-4-phosphonooxybutyrate => 3-Amino-2-oxopropyl phosphate. 2-Amino-3-oxo-4-phosphonooxybutyrate <=> 3-Amino-2-oxopropyl phosphate + CO2 (R07406, EC 1.1.1.262). Catalysed by 4-hydroxythreonine-4-phosphate dehydrogenase: pdxA.
6) 3-Amino-2-oxopropyl phosphate => Pyridoxine phosphate. 3-Amino-2-oxopropyl phosphate + 1-Deoxy-D-xylulose 5-phosphate <=> Pyridoxine phosphate + Orthophosphate + 2 H2O (R05838, EC 2.6.99.2). Catalysed by pyridoxine 5-phosphate synthase: pdxJ (Avi_2794).
7) Pyridoxine phosphate => Pyridoxal phosphate. Pyridoxine phosphate + Oxygen <=> Hydrogen peroxide + Pyridoxal phosphate (R00278, EC 1.4.3.5). Catalysed by pyridoxamine 5'-phosphate oxidase: pdxH (Avi_1026).

Reaction sequence 19 (genes listed for only part of it):
1) Sulfur-carrier protein => Adenylyl-[sulfur-carrier protein]. Reaction R07459. No gene is listed for this step.
2) Adenylyl-[sulfur-carrier protein] => Thiocarboxy-[sulfur-carrier protein]. Reaction R07461. No gene is listed for this step.
3) New starting compound: Glycine => Iminoglycine. Glycine + Oxygen <=> Iminoglycine + Hydrogen peroxide (R07463, EC 1.4.3.19). Catalysed by glycine oxidase: Avi_3358, thiO (Avi_5918).
4) 1-Deoxy-D-xylulose 5-phosphate + Iminoglycine + Thiocarboxy-[sulfur-carrier protein] => 2-[(2R,5Z)-2-Carboxy-4-methylthiazol-5(2H)-ylidene]ethyl phosphate. 1-Deoxy-D-xylulose 5-phosphate + Iminoglycine + Thiocarboxy-[sulfur-carrier protein] <=> 2-[(2R,5Z)-2-Carboxy-4-methylthiazol-5(2H)-ylidene]ethyl phosphate + Sulfur-carrier protein + 2 H2O (R10247, EC 2.8.1.10). Catalysed by thiazole synthase: thiG (Avi_5920).
5) 2-[(2R,5Z)-2-Carboxy-4-methylthiazol-5(2H)-ylidene]ethyl phosphate => 2-(2-Carboxy-4-methylthiazol-5-yl)ethyl phosphate. Reaction R09977. No gene is listed for this step.
6) New starting compound: Aminoimidazole ribotide => 4-Amino-2-methyl-5-(phosphooxymethyl)pyrimidine. Aminoimidazole ribotide + S-Adenosyl-L-methionine <=> 4-Amino-2-methyl-5-(phosphooxymethyl)pyrimidine + 5'-Deoxyadenosine + L-Methionine + Formate + CO (R03472, EC 4.1.99.17). Catalysed by phosphomethylpyrimidine synthase: thiC (Avi_5917).
7) 4-Amino-2-methyl-5-(phosphooxymethyl)pyrimidine => 4-Amino-5-hydroxymethyl-2-methylpyrimidine diphosphate. ATP + 4-Amino-2-methyl-5-(phosphooxymethyl)pyrimidine <=> ADP + 4-Amino-5-hydroxymethyl-2-methylpyrimidine diphosphate (R04509, EC 2.7.4.7). Catalysed by hydroxymethylpyrimidine/phosphomethylpyrimidine kinase: thiD (Avi_0372).
8) 4-Amino-5-hydroxymethyl-2-methylpyrimidine diphosphate + 2-(2-Carboxy-4-methylthiazol-5-yl)ethyl phosphate => Thiamin monophosphate. 4-Amino-5-hydroxymethyl-2-methylpyrimidine diphosphate + 2-(2-Carboxy-4-methylthiazol-5-yl)ethyl phosphate <=> Thiamin monophosphate + Diphosphate + CO2 (R10712, EC 2.5.1.3). Catalysed by thiamine-phosphate pyrophosphorylase: thiE (Avi_3675), Avi_5922.
9) Thiamin monophosphate => Thiamin diphosphate. Reaction R00617. No gene is listed for this step.

Reaction sequence 20 (genes listed for only part of it):
1) L-Valine <=> 3-Methyl-2-oxobutanoic acid. L-Valine + 2-Oxoglutarate <=> 3-Methyl-2-oxobutanoic acid + L-Glutamate (R01214, EC 2.6.1.42). Catalysed by branched-chain amino acid aminotransferase: ilvE (Avi_1251), Avi_1393.
2) 3-Methyl-2-oxobutanoic acid => 2-Dehydropantoate. 5,10-Methylenetetrahydrofolate + 3-Methyl-2-oxobutanoic acid + H2O <=> Tetrahydrofolate + 2-Dehydropantoate (R01226, EC 2.1.2.11). Catalysed by 3-methyl-2-oxobutanoate hydroxymethyltransferase: panB (Avi_2847).
3) 2-Dehydropantoate => (R)-Pantoate. (R)-Pantoate + NADP+ <=> 2-Dehydropantoate + NADPH + H+ (R02472, EC 1.1.1.169). Catalysed by 2-dehydropantoate 2-reductase: Avi_5177.
4) New starting compound: L-Aspartate => beta-Alanine. Reaction R00489. No gene is listed for this step.
5) (R)-Pantoate + beta-Alanine => Pantothenate. ATP + (R)-Pantoate + beta-Alanine <=> AMP + Diphosphate + Pantothenate (R02473, EC 6.3.2.1). Catalysed by pantoate--beta-alanine ligase: panC (Avi_2846).

Reaction sequence 21 (genes listed for only part of it):
1) Pimeloyl-[acyl-carrier protein] => 8-Amino-7-oxononanoate. Pimeloyl-[acyl-carrier protein] + L-Alanine <=> 8-Amino-7-oxononanoate + Acyl-carrier protein + CO2 (R10124, EC 2.3.1.47). Catalysed by 8-amino-7-oxononanoate synthase: Avi_4329.
2) New starting compound: Pimeloyl-CoA => 8-Amino-7-oxononanoate. Pimeloyl-CoA + L-Alanine <=> 8-Amino-7-oxononanoate + CoA + CO2 (R03210, EC 2.3.1.47). Catalysed by 8-amino-7-oxononanoate synthase: Avi_4329.
3) 8-Amino-7-oxononanoate => 7,8-Diaminononanoate. Reaction R03231. No gene is listed for this step.
4) 7,8-Diaminononanoate => Dethiobiotin. Reaction R03182. No gene is listed for this step.
5) Dethiobiotin => Biotin. Dethiobiotin + Sulfur donor + 2 S-Adenosyl-L-methionine + 2 e- + 2 H+ <=> Biotin + 2 L-Methionine + 2 5'-Deoxyadenosine (R01078, EC 2.8.1.6). Catalysed by biotin synthase: bioB (Avi_3108).

Further reactions:
- Demethylmenaquinol => Menaquinol. Demethylmenaquinol + S-Adenosyl-L-methionine <=> Menaquinol + S-Adenosyl-L-homocysteine (R09736, EC 2.1.1.163). Catalysed by demethylmenaquinone methyltransferase / 2-methoxy-6-polyprenyl-1,4-benzoquinol methylase: ubiE.
- Coproporphyrin III => Fe-coproporphyrin III. Fe-coproporphyrin III + 2 H+ <=> Coproporphyrin III + Fe2+ (R11329, EC 4.99.1.9). Catalysed by protoporphyrin/coproporphyrin ferrochelatase: hemH.
- Glycine => 5-Aminolevulinate. Succinyl-CoA + Glycine <=> 5-Aminolevulinate + CoA + CO2 (R00830, EC 2.3.1.37). Catalysed by 5-aminolevulinate synthase: hemA (Avi_4085).
- Sirohydrochlorin => Siroheme. Siroheme + 2 H+ <=> Fe2+ + Sirohydrochlorin (R02864, EC 4.99.1.4). Catalysed by uroporphyrin-III C-methyltransferase / precorrin-2 dehydrogenase / sirohydrochlorin ferrochelatase: cysG.
- D-Glucose 1-phosphate => UDP-glucose. UTP + D-Glucose 1-phosphate <=> Diphosphate + UDP-glucose (R00289, EC 2.7.7.9). Catalysed by UTP--glucose-1-phosphate uridylyltransferase: galU (Avi_3724).
- UDP-glucose => UDP-glucuronate. UDP-glucose + H2O + 2 NAD+ <=> UDP-glucuronate + 2 NADH + 2 H+ (R00286, EC 1.1.1.22). Catalysed by UDPglucose 6-dehydrogenase: ugdH (Avi_1502).
- L-Gulonate => L-Gulono-1,4-lactone. L-Gulono-1,4-lactone + H2O <=> L-Gulonate (R02933, EC 3.1.1.17). Catalysed by gluconolactonase: Avi_5723.
- Thiamin monophosphate => Thiamine. Thiamin monophosphate + H2O <=> Thiamine + Orthophosphate (R02135, EC 3.1.3.1). Catalysed by alkaline phosphatase: Avi_0605.
- Thiamine => Thiamin diphosphate. ATP + Thiamine <=> AMP + Thiamin diphosphate (R00619, EC 2.7.6.2). Catalysed by thiamine pyrophosphokinase: Avi_4260.
- 3-Sulfopyruvate => Sulfoacetaldehyde. 3-Sulfopyruvate <=> Sulfoacetaldehyde + CO2 (R05774, EC 4.1.1.79). Catalysed by sulfopyruvate decarboxylase subunit alpha: Avi_5426; sulfopyruvate decarboxylase subunit beta: Avi_5427.
- 3-Aminopropanal => beta-Alanine. 3-Aminopropanal + NAD+ + H2O <=> beta-Alanine + NADH + H+ (R00904, EC 1.2.1.3). Catalysed by aldehyde dehydrogenase (NAD+): Avi_3559, vdh (Avi_5334), Avi_5673, vdh (Avi_5953), Avi_8188.
- Chorismate => 4-Amino-4-deoxychorismate. Chorismate + L-Glutamine <=> 4-Amino-4-deoxychorismate + L-Glutamate (R01716, EC 2.6.1.85). Catalysed by para-aminobenzoate synthetase component I: pabB (Avi_3703).
- 4-Amino-4-deoxychorismate => 4-Aminobenzoate. 4-Amino-4-deoxychorismate <=> 4-Aminobenzoate + Pyruvate (R05553, EC 4.1.3.38). Catalysed by 4-amino-4-deoxychorismate lyase: Avi_3704.
- Phylloquinone => Phylloquinol. Phylloquinone + NADH + H+ <=> Phylloquinol + NAD+ (R03816, EC 1.6.5.2). Catalysed by NAD(P)H dehydrogenase (quinone): Avi_3555; NAD(P)H dehydrogenase (quinone): Avi_2793.
- Heme => Heme O. Heme + H2O + trans,trans-Farnesyl diphosphate <=> Heme O + Diphosphate (R07411, EC 2.5.1.141). Catalysed by heme o synthase: cyoE (Avi_1042).
- Heme O => Heme A. Heme O + H2O + 2 Acceptor <=> Heme A + 2 Reduced acceptor (R07412, EC 1.17.99.9). Catalysed by heme a synthase: cox15 (Avi_1670).
- GTP => 7,8-Dihydroneopterin 3'-triphosphate. GTP + H2O <=> 7,8-Dihydroneopterin 3'-triphosphate + Formate (R00424, EC 3.5.4.16). Catalysed by GTP cyclohydrolase IA: folE.
- 7,8-Dihydroneopterin 3'-triphosphate => 6-Pyruvoyltetrahydropterin. 7,8-Dihydroneopterin 3'-triphosphate <=> 6-Pyruvoyltetrahydropterin + Triphosphate (R04286, EC 4.2.3.12). Catalysed by 6-pyruvoyltetrahydropterin/6-carboxytetrahydropterin synthase: exsC (Avi_3717).
- 4-Methyl-5-(2-phosphooxyethyl)thiazole + 4-Amino-5-hydroxymethyl-2-methylpyrimidine diphosphate => Thiamin monophosphate. 4-Amino-5-hydroxymethyl-2-methylpyrimidine diphosphate + 4-Methyl-5-(2-phosphooxyethyl)thiazole <=> Diphosphate + Thiamin monophosphate (R03223, EC 2.5.1.3). Catalysed by thiamine-phosphate pyrophosphorylase: thiE, Avi_5922.
- Menaquinone => Menaquinol. Menaquinone + H+ + NADH <=> Menaquinol + NAD+ (R02964, EC 1.6.5.2). Catalysed by NAD(P)H dehydrogenase (quinone): Avi_3555; NAD(P)H dehydrogenase (quinone): Avi_2793.
- NAD+ => NADP+. ATP + NAD+ <=> ADP + NADP+ (R00104, EC 2.7.1.23). Catalysed by NAD+ kinase: Avi_1804.
- Dihydrofolate <=> Folate. Dihydrofolate + NAD+ <=> Folate + NADH + H+ (R02235, EC 1.5.1.3). Catalysed by dihydrofolate reductase: folA.
- Folate => Tetrahydrofolate. Tetrahydrofolate + 2 NAD+ <=> Folate + 2 NADH + 2 H+ (R00937, EC 1.5.1.3). Catalysed by dihydrofolate reductase: folA.
- Tetrahydrofolate <=> THF-L-glutamate. ATP + Tetrahydrofolate + L-Glutamate <=> ADP + Orthophosphate + THF-L-glutamate (R00942, EC 6.3.2.17). Catalysed by dihydrofolate synthase / folylpolyglutamate synthase: folC.
- Folate => Tetrahydrofolate. Tetrahydrofolate + 2 NADP+ <=> Folate + 2 NADPH + 2 H+ (R00940, EC 1.5.1.3). Catalysed by dihydrofolate reductase: folA.
- Dihydrofolate <=> Folate. Dihydrofolate + NADP+ <=> Folate + NADPH + H+ (R02236, EC 1.5.1.3). Catalysed by dihydrofolate reductase: folA.
- UDP-glucuronate <=> UDP-D-galacturonate (R01385, EC 5.1.3.6). Catalysed by UDP-glucuronate 4-epimerase: lspL (Avi_3924).
- 4-Amino-5-hydroxymethyl-2-methylpyrimidine => 4-Amino-2-methyl-5-(phosphooxymethyl)pyrimidine. ATP + 4-Amino-5-hydroxymethyl-2-methylpyrimidine <=> ADP + 4-Amino-2-methyl-5-(phosphooxymethyl)pyrimidine (R03471, EC 2.7.1.49). Catalysed by hydroxymethylpyrimidine/phosphomethylpyrimidine kinase: thiD.
- Enzyme N6-(dihydrolipoyl)lysine <=> Enzyme N6-(lipoyl)lysine. Enzyme N6-(dihydrolipoyl)lysine + NAD+ <=> Enzyme N6-(lipoyl)lysine + NADH + H+ (R07618, EC 1.8.1.4). Catalysed by dihydrolipoyl dehydrogenase: lpdA (Avi_2120), lpdA (Avi_4116).
- Pyridoxal <=> Pyridoxal phosphate. ATP + Pyridoxal <=> ADP + Pyridoxal phosphate (R00174, EC 2.7.1.35). Catalysed by pyridoxine kinase: pdxK (Avi_4367).
- L-Methionine => S-Adenosyl-L-methionine. Orthophosphate + Diphosphate + S-Adenosyl-L-methionine <=> ATP + L-Methionine + H2O (R00177, EC 2.5.1.6). Catalysed by S-adenosylmethionine synthetase: metK (Avi_0444).
- Nicotinamide => Nicotinate. Nicotinamide + H2O <=> Nicotinate + Ammonia (R01268, EC 3.5.1.19). Catalysed by nicotinamidase/pyrazinamidase: pncA (Avi_2845).
- Nicotinate => Nicotinate D-ribonucleotide. Nicotinate D-ribonucleotide + Diphosphate + ADP + Orthophosphate <=> Nicotinate + 5-Phospho-alpha-D-ribose 1-diphosphate + ATP + H2O + H+ (R01724, EC 6.3.4.21). Catalysed by nicotinate phosphoribosyltransferase: pncB (Avi_0250).
- Cob(I)alamin => Cobamide coenzyme. ATP + Cob(I)alamin <=> Triphosphate + Cobamide coenzyme (R01492, EC 2.5.1.17). Catalysed by cob(I)alamin adenosyltransferase: Avi_4008; cob(I)alamin adenosyltransferase: cobO.
- Pyridoxine <=> Pyridoxine phosphate. ATP + Pyridoxine <=> ADP + Pyridoxine phosphate (R01909, EC 2.7.1.35). Catalysed by pyridoxine kinase: pdxK.
- L-Cysteine => [Enzyme]-S-sulfanylcysteine. [Enzyme]-cysteine + L-Cysteine <=> [Enzyme]-S-sulfanylcysteine + L-Alanine (R07460, EC 2.8.1.7). Catalysed by cysteine desulfurase: nifS (Avi_2434).
- Reduced FMN => Dimethylbenzimidazole. Reduced FMN + Oxygen <=> Dimethylbenzimidazole + D-Erythrose 4-phosphate + H2O (R09083, EC 1.13.11.79). Catalysed by 5,6-dimethylbenzimidazole synthase: Avi_2042.
- 7,8-Dihydrobiopterin => Tetrahydrobiopterin. Tetrahydrobiopterin + NADP+ <=> 7,8-Dihydrobiopterin + NADPH + H+ (R11765, EC 1.5.1.3). Catalysed by dihydrofolate reductase: folA.
- THF-polyglutamate <=> THF-polyglutamate. ATP + THF-polyglutamate(n) + L-Glutamate <=> ADP + Orthophosphate + THF-polyglutamate(n+1) (R04241, EC 6.3.2.17). Catalysed by dihydrofolate synthase / folylpolyglutamate synthase: folC.

This pathway is Biosynthesis of cofactors - Allorhizobium ampelinum.
KEGG pathway avi01240

Modules complete in this genome:
- Tetrahydrofolate biosynthesis, GTP => THF (M00126)
- Adenine ribonucleotide biosynthesis, IMP => ADP,ATP (M00049)
- Pyrimidine ribonucleotide biosynthesis, UMP => UDP/UTP,CDP/CTP (M00052)
- C1-unit interconversion, prokaryotes (M00140)
- NAD biosynthesis, aspartate => quinolinate => NAD (M00115)
- Glutathione biosynthesis, glutamate => glutathione (M00118)
- Coenzyme A biosynthesis, pantothenate => CoA (M00120)
- Lipoic acid biosynthesis, plants and bacteria, octanoyl-ACP => dihydrolipoyl-E2/H (M00881)
- Molybdenum cofactor biosynthesis, GTP => molybdenum cofactor (M00880)
